A KEGG organism pathway
Organism: Methanothermobacter marburgensis (Prokaryotes > Archaea > Methanobacteriota > Methanothermobacter) (part 4 of 4)
Projected from a reference pathway through KEGG orthologs, so not all of it need apply to this organism.

## Further reactions
* L-Glutamate <=> L-Glutamine. L-Glutamine + H2O <=> L-Glutamate + Ammonia (R00256, EC 3.5.1.2, 6.3.5.5). Catalysed by carbamoyl-phosphate synthase large subunit: carB; carbamoyl-phosphate synthase small subunit: carA; phosphoribosylformylglycinamidine synthase subunit PurQ / glutaminase: purL1.
* 2-Oxoglutaramate <=> 2-Oxoglutarate. 2-Oxoglutaramate + H2O <=> 2-Oxoglutarate + Ammonia (R00269, EC 3.5.1.3). Catalysed by omega-amidase: MTBMA_c03810.
* (4R)-4-Hydroxy-2-oxoglutarate <=> L-erythro-4-Hydroxyglutamate. L-erythro-4-Hydroxyglutamate + 2-Oxoglutarate <=> (4R)-4-Hydroxy-2-oxoglutarate + L-Glutamate (R05052, EC 2.6.1.1). Catalysed by aspartate aminotransferase: asp1, asp2.
* Ammonia <=> Hydroxylamine. Ammonia + NAD+ + H2O <=> Hydroxylamine + NADH + H+ (R00143, EC 1.7.99.1). Catalysed by hydroxylamine reductase: MTBMA_c00390.
* Acetate <=> Acetyl adenylate. ATP + Acetate <=> Diphosphate + Acetyl adenylate (R00316, EC 6.2.1.1). Catalysed by acetyl-CoA synthetase: acsA1, acsA2, acs.
* Acetyl adenylate <=> Acetyl-CoA. Acetyl adenylate + CoA <=> AMP + Acetyl-CoA (R00236, EC 6.2.1.1). Catalysed by acetyl-CoA synthetase: acsA1, acsA2, acs.
* L-Cysteate <=> 3-Sulfopyruvate. L-Cysteate + 2-Oxoglutarate <=> 3-Sulfopyruvate + L-Glutamate (R02433, EC 2.6.1.1). Catalysed by aspartate aminotransferase: asp1, asp2.
* Pyruvate <=> Mercaptopyruvate. Mercaptopyruvate + Thioredoxin <=> Hydrogen sulfide + Pyruvate + Thioredoxin disulfide (R03105, EC 2.8.1.2). Catalysed by thiosulfate/3-mercaptopyruvate sulfurtransferase: MTBMA_c10030.
* 3-Sulfinylpyruvate <=> 3-Sulfino-L-alanine. 3-Sulfino-L-alanine + 2-Oxoglutarate <=> 3-Sulfinylpyruvate + L-Glutamate (R02619, EC 2.6.1.1). Catalysed by aspartate aminotransferase: asp1, asp2.
* Mercaptopyruvate <=> L-Cysteine. L-Cysteine + 2-Oxoglutarate <=> Mercaptopyruvate + Glutamate (R00896, EC 2.6.1.1). Catalysed by aspartate aminotransferase: asp1, asp2.
* Phosphoenolpyruvate <=> Enolpyruvoyl-2-diphospho-5'-guanosine. Phosphoenolpyruvate + GTP <=> Enolpyruvoyl-2-diphospho-5'-guanosine + Diphosphate (R12646, EC 2.7.7.105). Catalysed by 2-phospho-L-lactate/phosphoenolpyruvate guanylyltransferase: cofC.
* Enolpyruvoyl-2-diphospho-5'-guanosine <=> Dehydro coenzyme F420-0. Enolpyruvoyl-2-diphospho-5'-guanosine + 7,8-Didemethyl-8-hydroxy-5-deazariboflavin <=> GMP + Dehydro coenzyme F420-0 (R12648, EC 2.7.8.28). Catalysed by LPPG:FO 2-phospho-L-lactate transferase: cofD.
* 2-Oxoglutarate <=> Succinyl-CoA. 2-Oxoglutarate + CoA + NAD+ <=> Succinyl-CoA + CO2 + NADH + H+ (R08549, EC 1.2.1.105). Catalysed by dihydrolipoyl dehydrogenase: MTBMA_c02310.
* D-Glutamate <=> D-Glutamine. D-Glutamine + H2O <=> D-Glutamate + Ammonia (R01579, EC 3.5.1.2). Catalysed by phosphoribosylformylglycinamidine synthase subunit PurQ / glutaminase: purL1.
* 5'-Methylthioadenosine <=> 5'-S-Methyl-5'-thioinosine. 5'-Methylthioadenosine + H2O <=> 5'-S-Methyl-5'-thioinosine + Ammonia (R09660, EC 3.5.4.31). Catalysed by 5-methylthioadenosine/S-adenosylhomocysteine deaminase: MTBMA_c00900.
* 5'-S-Methyl-5'-thioinosine <=> S-Methyl-5-thio-D-ribose 1-phosphate. 5'-S-Methyl-5'-thioinosine + Orthophosphate <=> Hypoxanthine + S-Methyl-5-thio-D-ribose 1-phosphate (R09668, EC 2.4.2.44). Catalysed by 5'-methylthioinosine phosphorylase: MTBMA_c01820.
* Itaconate <=> Itaconyl-CoA. ATP + Itaconate + CoA <=> ADP + Orthophosphate + Itaconyl-CoA (R02404, EC 6.2.1.5). Catalysed by succinyl-CoA synthetase alpha subunit: sucD; succinyl-CoA synthetase beta subunit: sucC.
* 6-Deoxy-5-ketofructose 1-phosphate <=> 2-Amino-3,7-dideoxy-D-threo-hept-6-ulosonic acid. L-Aspartate 4-semialdehyde + 6-Deoxy-5-ketofructose 1-phosphate <=> 2-Amino-3,7-dideoxy-D-threo-hept-6-ulosonic acid + Hydroxypyruvaldehyde phosphate (R08568, EC 2.2.1.10). Catalysed by fructose-bisphosphate aldolase / 2-amino-3,7-dideoxy-D-threo-hept-6-ulosonate synthase: fbaB.
* 2-Amino-3,7-dideoxy-D-threo-hept-6-ulosonic acid <=> 3-Dehydroquinate. 2-Amino-3,7-dideoxy-D-threo-hept-6-ulosonic acid + H2O + NAD+ <=> 3-Dehydroquinate + Ammonia + NADH + H+ (R08569, EC 1.4.1.24). Catalysed by 3-dehydroquinate synthase II: aroB (MTBMA_c09610).
* GTP <=> 3',5'-Cyclic GMP. GTP <=> 3',5'-Cyclic GMP + Diphosphate (R00434, EC 4.6.1.1). Catalysed by adenylate cyclase, class 2: MTBMA_c02140.
* GMP <=> Guanosine. ATP + Guanosine <=> ADP + GMP (R01228, EC 2.7.1.73). Catalysed by nucleoside kinase: MTBMA_c01300.
* Xanthosine 5'-phosphate <=> Xanthosine. Xanthosine 5'-phosphate + H2O <=> Xanthosine + Orthophosphate (R02719, EC 3.1.3.5). Catalysed by 5'/3'-nucleotidase: MTBMA_c00220.
* dGTP <=> dGMP. dGTP + H2O <=> dGMP + Diphosphate (R01855, EC 3.6.1.-). Catalysed by XTP/dITP diphosphohydrolase: MTBMA_c00120.
* Deoxyguanosine <=> dGMP. dGMP + H2O <=> Deoxyguanosine + Orthophosphate (R01968, EC 3.1.3.5). Catalysed by 5'/3'-nucleotidase: MTBMA_c00220.
* GTP <=> 2-Amino-5-formylamino-6-(5-phospho-D-ribosylamino)pyrimidin-4(3H)-one. GTP + 3 H2O <=> 2-Amino-5-formylamino-6-(5-phospho-D-ribosylamino)pyrimidin-4(3H)-one + 2 Orthophosphate (R07306, EC 3.5.4.29). Catalysed by GTP cyclohydrolase IIa: gch3 (MTBMA_c13990).
* 2-Amino-5-formylamino-6-(5-phospho-D-ribosylamino)pyrimidin-4(3H)-one <=> 2,5-Diamino-6-(5-phospho-D-ribosylamino)pyrimidin-4(3H)-one. 2-Amino-5-formylamino-6-(5-phospho-D-ribosylamino)pyrimidin-4(3H)-one + H2O <=> 2,5-Diamino-6-(5-phospho-D-ribosylamino)pyrimidin-4(3H)-one + Formate (R09374, EC 3.5.1.102). Catalysed by 2-amino-5-formylamino-6-ribosylaminopyrimidin-4(3H)-one 5'-monophosphate deformylase: MTBMA_c10310.
* GTP <=> 7,8-Dihydroneopterin 2',3'-cyclic phosphate. GTP + H2O <=> 7,8-Dihydroneopterin 2',3'-cyclic phosphate + Formate + Diphosphate (R10348, EC 3.5.4.39). Catalysed by GTP cyclohydrolase IV: MTBMA_c15740.
* GTP <=> dGTP. GTP + Formate <=> dGTP + CO2 + H2O (R11633, EC 1.1.98.6). Catalysed by ribonucleoside-triphosphate reductase (formate): nrdD (MTBMA_c01230).
* Folinic acid <=> 5,10-Methenyltetrahydrofolate. ATP + Folinic acid + H+ <=> ADP + Orthophosphate + 5,10-Methenyltetrahydrofolate (R02301, EC 6.3.3.2). Catalysed by 5-formyltetrahydrofolate cyclo-ligase: MTBMA_c06530.
* Thiosulfate <=> Sulfite. Thiosulfate + Cyanide ion <=> Sulfite + Thiocyanate (R01931, EC 2.8.1.1). Catalysed by thiosulfate/3-mercaptopyruvate sulfurtransferase: MTBMA_c10030.
* AMP <=> Adenine. AMP + Diphosphate <=> Adenine + 5-Phospho-alpha-D-ribose 1-diphosphate (R00190, EC 2.4.2.7). Catalysed by adenine phosphoribosyltransferase: apt (MTBMA_c17060).
* ATP <=> 3',5'-Cyclic AMP. ATP <=> 3',5'-Cyclic AMP + Diphosphate (R00089, EC 4.6.1.1). Catalysed by adenylate cyclase, class 2: MTBMA_c02140.
* dADP <=> dAMP. ATP + dAMP <=> ADP + dADP (R01547, EC 2.7.4.3). Catalysed by adenylate kinase: adk, adkA; adenylate kinase: MTBMA_c02050.
* dAMP <=> Deoxyadenosine. dAMP + H2O <=> Deoxyadenosine + Orthophosphate (R02088, EC 3.1.3.5). Catalysed by 5'/3'-nucleotidase: MTBMA_c00220.
* ATP <=> dATP. ATP + Formate <=> dATP + CO2 + H2O (R11634, EC 1.1.98.6). Catalysed by ribonucleoside-triphosphate reductase (formate): nrdD.
* 1-(5'-Phosphoribosyl)-5-amino-4-imidazolecarboxamide <=> 5-Amino-4-imidazolecarboxyamide. 1-(5'-Phosphoribosyl)-5-amino-4-imidazolecarboxamide + Diphosphate <=> 5-Amino-4-imidazolecarboxyamide + 5-Phospho-alpha-D-ribose 1-diphosphate (R04378, EC 2.4.2.7). Catalysed by adenine phosphoribosyltransferase: apt.
* IMP <=> Inosine. ATP + Inosine <=> ADP + IMP (R01131, EC 2.7.1.73). Catalysed by nucleoside kinase: MTBMA_c01300.
* Hypoxanthine <=> Adenine. Adenine + H2O <=> Hypoxanthine + Ammonia (R01244, EC 3.5.4.2). Catalysed by adenine deaminase: adeC (MTBMA_c12610).
* 2-Oxobutanoate <=> Propanoyl-CoA. 2 Oxidized ferredoxin + 2-Oxobutanoate + CoA <=> 2 Reduced ferredoxin + Propanoyl-CoA + CO2 + 2 H+ (R01199, EC 1.2.7.1). Catalysed by pyruvate ferredoxin oxidoreductase alpha subunit: porA1; pyruvate ferredoxin oxidoreductase beta subunit: porB1; pyruvate ferredoxin oxidoreductase delta subunit: porD; pyruvate ferredoxin oxidoreductase gamma subunit: porC.
* (S)-3-Methyl-2-oxopentanoic acid <=> (S)-2-Methylbutanoyl-CoA. (S)-3-Methyl-2-oxopentanoic acid + CoA + 2 Oxidized ferredoxin <=> (S)-2-Methylbutanoyl-CoA + CO2 + 2 Reduced ferredoxin + H+ (R08567, EC 1.2.7.7). Catalysed by 2-oxoisovalerate ferredoxin oxidoreductase alpha subunit: vorB (MTBMA_c10910); 2-oxoisovalerate ferredoxin oxidoreductase beta subunit: vorA1 (MTBMA_c10920), vorA2 (MTBMA_c10930); 2-oxoisovalerate ferredoxin oxidoreductase delta subunit: vorC (MTBMA_c10900).
* D-Fructose 1-phosphate <=> Glycerone phosphate. D-Fructose 1-phosphate <=> Glycerone phosphate + D-Glyceraldehyde (R02568, EC 4.1.2.13). Catalysed by fructose 1,6-bisphosphate aldolase/phosphatase: MTBMA_c02650; fructose-bisphosphate aldolase / 2-amino-3,7-dideoxy-D-threo-hept-6-ulosonate synthase: fbaB.
* CMP <=> Cytidine. CMP + H2O <=> Cytidine + Orthophosphate (R00511, EC 3.1.3.5). Catalysed by 5'/3'-nucleotidase: MTBMA_c00220.
* CMP <=> Cytidine. ATP + Cytidine <=> ADP + CMP (R00513, EC 2.7.1.213). Catalysed by nucleoside kinase: MTBMA_c01300.
* CDP <=> CMP. ATP + CMP <=> ADP + CDP (R00512, EC 2.7.4.25). Catalysed by CMP/dCMP kinase: cmk (MTBMA_c05190).
* dCTP <=> dUTP. dCTP + H2O <=> dUTP + Ammonia (R02325, EC 3.5.4.13). Catalysed by dCTP deaminase: MTBMA_c04170.
* dUDP <=> dUMP. ATP + dUMP <=> ADP + dUDP (R02098, EC 2.7.4.9). Catalysed by dTMP kinase: tmk, MTBMA_c14850.
* dUTP <=> UTP. UTP + Formate <=> dUTP + CO2 + H2O (R11635, EC 1.1.98.6). Catalysed by ribonucleoside-triphosphate reductase (formate): nrdD.
* CTP <=> dCTP. CTP + Formate <=> dCTP + CO2 + H2O (R11636, EC 1.1.98.6). Catalysed by ribonucleoside-triphosphate reductase (formate): nrdD.
* L-Serine <=> 5,10-Methylenetetrahydromethanopterin. L-Serine + 5,6,7,8-Tetrahydromethanopterin <=> 5,10-Methylenetetrahydromethanopterin + Glycine + H2O (R09099, EC 2.1.2.1). Catalysed by glycine hydroxymethyltransferase: glyA.
* Protoporphyrin <=> Magnesium protoporphyrin. ATP + Protoporphyrin + Magnesium cation + H2O <=> ADP + Orthophosphate + Magnesium protoporphyrin + 2 H+ (R03877, EC 6.6.1.1). Catalysed by magnesium chelatase subunit D: MTBMA_c09440.
* Hydroxyproline <=> L-1-Pyrroline-3-hydroxy-5-carboxylate. Hydroxyproline + NAD+ <=> L-1-Pyrroline-3-hydroxy-5-carboxylate + NADH + H+ (R03291, EC 1.5.1.2). Catalysed by pyrroline-5-carboxylate reductase: proC.
* Hydroxyproline <=> L-1-Pyrroline-3-hydroxy-5-carboxylate. Hydroxyproline + NADP+ <=> L-1-Pyrroline-3-hydroxy-5-carboxylate + NADPH + H+ (R03293, EC 1.5.1.2). Catalysed by pyrroline-5-carboxylate reductase: proC.
* alpha-D-Ribose 1-phosphate <=> D-Ribose 5-phosphate (R01057, EC 5.4.2.2). Catalysed by phosphomannomutase / phosphoglucomutase: MTBMA_c01700.
* UMP <=> Uridine. UMP + H2O <=> Uridine + Orthophosphate (R00963, EC 3.1.3.5). Catalysed by 5'/3'-nucleotidase: MTBMA_c00220.
* UMP <=> Uracil. UMP + Diphosphate <=> Uracil + 5-Phospho-alpha-D-ribose 1-diphosphate (R00966, EC 2.4.2.9). Catalysed by uracil phosphoribosyltransferase: upp (MTBMA_c14980).
* Riboflavin <=> FMN. CTP + Riboflavin <=> CDP + FMN (R08574, EC 2.7.1.161). Catalysed by riboflavin kinase, archaea type: MTBMA_c00850.
* Thiamin diphosphate <=> Thiamin monophosphate. Thiamin diphosphate + H2O <=> Thiamin monophosphate + Orthophosphate (R00615, EC 3.6.1.15). Catalysed by nucleoside-triphosphatase: MTBMA_c14560.
* Thiamin diphosphate <=> Thiamin triphosphate. Thiamin diphosphate + ADP <=> Thiamin triphosphate + AMP (R11319, EC 2.7.4.3). Catalysed by adenylate kinase: adk, adkA.
* Inositol 1-phosphate <=> myo-Inositol. Inositol 1-phosphate + H2O <=> myo-Inositol + Orthophosphate (R01185, EC 3.1.3.25). Catalysed by myo-inositol-1(or 4)-monophosphatase: suhB.
* Menaquinone <=> Menaquinol. Menaquinone + H+ + NADH <=> Menaquinol + NAD+ (R02964, EC 1.6.5.2). Catalysed by NAD(P)H dehydrogenase (quinone): MTBMA_c07320.
* L-Aspartate 4-semialdehyde <=> L-Homocysteine. Hydrogen sulfide + L-Aspartate 4-semialdehyde + 2 Reduced ferredoxin + 2 H+ <=> L-Homocysteine + H2O + 2 Oxidized ferredoxin (R12505, EC 2.8.1.16). Catalysed by L-aspartate semialdehyde sulfurtransferase: MTBMA_c12520; L-aspartate semialdehyde sulfurtransferase ferredoxin: MTBMA_c12510.
* meso-2,6-Diaminoheptanedioate <=> UDP-N-acetylmuramoyl-L-alanyl-gamma-D-glutamyl-meso-2,6-diaminopimelate. ATP + UDP-N-acetylmuramoyl-L-alanyl-D-glutamate + meso-2,6-Diaminoheptanedioate <=> ADP + Orthophosphate + UDP-N-acetylmuramoyl-L-alanyl-gamma-D-glutamyl-meso-2,6-diaminopimelate (R02788, EC 6.3.2.13). Catalysed by UDP-N-acetylmuramoyl-L-alanyl-D-glutamate--2,6-diaminopimelate ligase: murE (MTBMA_c11290).
* UDP-N-acetylmuramoyl-L-alanyl-D-glutamyl-6-carboxy-L-lysyl-D-alanyl-D-alanine <=> Undecaprenyl-diphospho-N-acetylmuramoyl-L-alanyl-D-glutamyl-meso-2,6-diaminopimeloyl-D-alanyl-D-alanine. UDP-N-acetylmuramoyl-L-alanyl-D-glutamyl-6-carboxy-L-lysyl-D-alanyl-D-alanine + di-trans,poly-cis-Undecaprenyl phosphate <=> UMP + Undecaprenyl-diphospho-N-acetylmuramoyl-L-alanyl-D-glutamyl-meso-2,6-diaminopimeloyl-D-alanyl-D-alanine (R05630, EC 2.7.8.13). Catalysed by phospho-N-acetylmuramoyl-pentapeptide-transferase: mraY (MTBMA_c11300).
* Undecaprenyl-diphospho-N-acetylmuramoyl-L-alanyl-D-glutamyl-meso-2,6-diaminopimeloyl-D-alanyl-D-alanine <=> Undecaprenyl-diphospho-N-acetylmuramoyl-(N-acetylglucosamine)-L-alanyl-D-glutamyl-meso-2,6-diaminopimeloyl-D-alanyl-D-alanine. Undecaprenyl-diphospho-N-acetylmuramoyl-L-alanyl-D-glutamyl-meso-2,6-diaminopimeloyl-D-alanyl-D-alanine + UDP-N-acetyl-alpha-D-glucosamine <=> Undecaprenyl-diphospho-N-acetylmuramoyl-(N-acetylglucosamine)-L-alanyl-D-glutamyl-meso-2,6-diaminopimeloyl-D-alanyl-D-alanine + UDP (R05032, EC 2.4.1.227). Catalysed by UDP-N-acetylglucosamine--N-acetylmuramyl-(pentapeptide) pyrophosphoryl-undecaprenol N-acetylglucosamine transferase: MTBMA_c02300.
* UDP-glucose <=> alpha,alpha'-Trehalose 6-phosphate. UDP-glucose + alpha-D-Glucose 6-phosphate <=> UDP + alpha,alpha'-Trehalose 6-phosphate (R02737, EC 2.4.1.15). Catalysed by trehalose 6-phosphate synthase: MTBMA_c03330.
* alpha,alpha'-Trehalose 6-phosphate <=> alpha,alpha-Trehalose. alpha,alpha'-Trehalose 6-phosphate + H2O <=> alpha,alpha-Trehalose + Orthophosphate (R02778, EC 3.1.3.12). Catalysed by trehalose 6-phosphate phosphatase: MTBMA_c03370.
* Nicotinate D-ribonucleotide <=> Nicotinate D-ribonucleoside. Nicotinate D-ribonucleotide + H2O <=> Nicotinate D-ribonucleoside + Orthophosphate (R03346, EC 3.1.3.5). Catalysed by 5'/3'-nucleotidase: MTBMA_c00220.
* NAD+ <=> NADP+. ATP + NAD+ <=> ADP + NADP+ (R00104, EC 2.7.1.23). Catalysed by NAD+ kinase: ppnK (MTBMA_c12670).
* dCDP <=> dCMP. ATP + dCMP <=> ADP + dCDP (R01665, EC 2.7.4.25). Catalysed by CMP/dCMP kinase: cmk.
* 4-Methyl-2-oxopentanoate <=> 3-Methylbutanoyl-CoA. 4-Methyl-2-oxopentanoate + CoA + 2 Oxidized ferredoxin <=> 3-Methylbutanoyl-CoA + CO2 + 2 Reduced ferredoxin + H+ (R08566, EC 1.2.7.7). Catalysed by 2-oxoisovalerate ferredoxin oxidoreductase alpha subunit: vorB; 2-oxoisovalerate ferredoxin oxidoreductase beta subunit: vorA1, vorA2; 2-oxoisovalerate ferredoxin oxidoreductase delta subunit: vorC.
* L-Alanine <=> Pyruvate. L-Alanine + NAD+ + H2O <=> Pyruvate + Ammonia + NADH + H+ (R00396, EC 1.4.1.1). Catalysed by alanine dehydrogenase: MTBMA_c00800.
* Formylmethanofuran <=> Formate. Formylmethanofuran + H2O <=> Formate + Methanofuran (R08060, EC 1.2.7.12). Catalysed by formylmethanofuran dehydrogenase subunit A: fwdA; formylmethanofuran dehydrogenase subunit B: fwdB, fmdB; formylmethanofuran dehydrogenase subunit C: fwdC, fmdC; formylmethanofuran dehydrogenase subunit D: fwdD; 4Fe-4S ferredoxin: fwdH; 4Fe-4S ferredoxin: fwdF, MTBMA_c13130; 4Fe-4S ferredoxin: fwdG; formylmethanofuran dehydrogenase subunit E: fmdE, MTBMA_c17360.
* Formate <=> CO2. Formate + Coenzyme F420 <=> CO2 + Reduced coenzyme F420 (R10797, EC 1.17.98.3). Catalysed by formate dehydrogenase (coenzyme F420) beta subunit: fdhB; formate dehydrogenase (coenzyme F420) alpha subunit: fdhA2.
* Links Coenzyme M + 5-Methyl-H4SPT and 2-(Methylthio)ethanesulfonate + Tetrahydrosarcinapterin. 5-Methyl-H4SPT + Coenzyme M + 2 Sodium cation(side 1) <=> Tetrahydrosarcinapterin + 2-(Methylthio)ethanesulfonate + 2 Sodium cation(side 2) (R12291, EC 7.2.1.4). Catalysed by tetrahydromethanopterin S-methyltransferase subunit A: MTBMA_c14500, mtrA; tetrahydromethanopterin S-methyltransferase subunit B: mtrB; tetrahydromethanopterin S-methyltransferase subunit C: mtrC1; tetrahydromethanopterin S-methyltransferase subunit D: mtrD; tetrahydromethanopterin S-methyltransferase subunit E: mtrE; tetrahydromethanopterin S-methyltransferase subunit F: mtrF; tetrahydromethanopterin S-methyltransferase subunit G: mtrG; tetrahydromethanopterin S-methyltransferase subunit H: mtrH.
* Indole <=> L-Tryptophan. L-Serine + Indole <=> L-Tryptophan + H2O (R00674, EC 4.2.1.20). Catalysed by tryptophan synthase alpha chain: trpA; tryptophan synthase beta chain: trpB2; tryptophan synthase beta chain: trpB1.
* Thymidine <=> dTMP. dTMP + H2O <=> Thymidine + Orthophosphate (R01569, EC 3.1.3.5). Catalysed by 5'/3'-nucleotidase: MTBMA_c00220.
* Biotin <=> Biotinyl-5'-AMP. ATP + Biotin <=> Diphosphate + Biotinyl-5'-AMP (R01074, EC 6.3.4.15). Catalysed by BirA family transcriptional regulator, biotin operon repressor / biotin---[acetyl-CoA-carboxylase] ligase: birA (MTBMA_c04870).
* Biotinyl-5'-AMP <=> Holo-[carboxylase]. Biotinyl-5'-AMP + Apo-[carboxylase] <=> AMP + Holo-[carboxylase] (R05145, EC 6.3.4.15). Catalysed by BirA family transcriptional regulator, biotin operon repressor / biotin---[acetyl-CoA-carboxylase] ligase: birA.
* HCO3- <=> CO2. HCO3- + H+ <=> CO2 + H2O (R10092, EC 4.2.1.1). Catalysed by carbonic anhydrase: cab (MTBMA_c01680); carbonic anhydrase: MTBMA_c01740.
* S-Adenosyl-L-homocysteine <=> S-Inosyl-L-homocysteine. S-Adenosyl-L-homocysteine + H2O <=> S-Inosyl-L-homocysteine + Ammonia (R00193, EC 3.5.4.28). Catalysed by 5-methylthioadenosine/S-adenosylhomocysteine deaminase: MTBMA_c00900.
* S-Inosyl-L-homocysteine <=> L-Homocysteine. S-Inosyl-L-homocysteine + H2O <=> Inosine + L-Homocysteine (R12588, EC 3.13.1.9). Catalysed by S-inosyl-L-homocysteine hydrolase: ahcY (MTBMA_c02210).
* Reduced FMN <=> Prenylated FMNH2. Dimethylallyl phosphate + Reduced FMN <=> Prenylated FMNH2 + Orthophosphate (R11225, EC 2.5.1.129). Catalysed by flavin prenyltransferase: MTBMA_c05970.
* 5,6,7,8-Tetrahydromethanopterin + Formaldehyde <=> 5,10-Methylenetetrahydromethanopterin. 5,6,7,8-Tetrahydromethanopterin + Formaldehyde <=> 5,10-Methylenetetrahydromethanopterin + H2O (R08058, EC 4.2.1.147). Catalysed by bifunctional enzyme Fae/Hps: fae_hps.
* Methylamine <=> N-Methyl-L-glutamate. Methylamine + L-Glutamate <=> Ammonia + N-Methyl-L-glutamate (R01586, EC 2.1.1.21). Catalysed by methylamine---glutamate N-methyltransferase subunit A: MTBMA_c06420; methylamine---glutamate N-methyltransferase subunit B: MTBMA_c06430; methylamine---glutamate N-methyltransferase subunit C: MTBMA_c06450.
* Molybdoenzyme molybdenum cofactor <=> Guanylyl molybdenum cofactor. Molybdoenzyme molybdenum cofactor + GTP <=> Guanylyl molybdenum cofactor + Diphosphate (R11581, EC 2.7.7.77). Catalysed by molybdenum cofactor guanylyltransferase: MTBMA_c05930.
* Propanoate <=> Propanoyl-CoA. ATP + Propanoate + CoA <=> AMP + Diphosphate + Propanoyl-CoA (R00925, EC 6.2.1.1). Catalysed by acetyl-CoA synthetase: acsA1, acsA2, acs.
* myo-Inositol 4-phosphate <=> myo-Inositol. myo-Inositol 4-phosphate + H2O <=> myo-Inositol + Orthophosphate (R01186, EC 3.1.3.25). Catalysed by myo-inositol-1(or 4)-monophosphatase: suhB.
* D-Glucose 6-phosphate <=> 1D-myo-Inositol 3-phosphate (R07324, EC 5.5.1.4). Catalysed by myo-inositol-1-phosphate synthase: ino (MTBMA_c14880).
* L-Fuculose 1-phosphate <=> Glycerone phosphate. L-Fuculose 1-phosphate <=> Glycerone phosphate + (S)-Lactaldehyde (R02262, EC 4.1.2.17). Catalysed by L-fuculose-phosphate aldolase: MTBMA_c17930.
* L-Asparagine <=> L-Aspartate. ATP + L-Aspartate + L-Glutamine + H2O <=> AMP + Diphosphate + L-Asparagine + L-Glutamate (R00578, EC 6.3.5.4). Catalysed by asparagine synthase (glutamine-hydrolysing): asnB (MTBMA_c08090).
* ITP <=> IDP. ITP + H2O <=> IDP + Orthophosphate (R00719, EC 3.6.1.73). Catalysed by inosine/xanthosine triphosphatase: MTBMA_c04660.
* ITP <=> IMP. ITP + H2O <=> IMP + Diphosphate (R00720, EC 3.6.1.66). Catalysed by XTP/dITP diphosphohydrolase: MTBMA_c00120.
* ITP <=> IDP. ATP + IDP <=> ADP + ITP (R00722, EC 2.7.4.6). Catalysed by nucleoside-diphosphate kinase: ndk.
* 2-Oxosuccinamate <=> Oxaloacetate. 2-Oxosuccinamate + H2O <=> Oxaloacetate + Ammonia (R00348, EC 3.5.1.3). Catalysed by omega-amidase: MTBMA_c03810.
* Deoxycytidine <=> dCMP. dCMP + H2O <=> Deoxycytidine + Orthophosphate (R01664, EC 3.1.3.5). Catalysed by 5'/3'-nucleotidase: MTBMA_c00220.
* (R)-S-Lactoylglutathione <=> (R)-Lactate. (R)-S-Lactoylglutathione + H2O <=> Glutathione + (R)-Lactate (R01736, EC 3.1.2.6). Catalysed by hydroxyacylglutathione hydrolase: MTBMA_c16545.
* O-Acetyl-L-homoserine <=> L-Homoserine. Acetyl-CoA + L-Homoserine <=> CoA + O-Acetyl-L-homoserine (R01776, EC 2.3.1.31). Catalysed by homoserine O-acetyltransferase/O-succinyltransferase: MTBMA_c03910.
* (S)-Lactaldehyde <=> (S)-Lactate. (S)-Lactaldehyde + NAD+ + H2O <=> (S)-Lactate + NADH + H+ (R01446, EC 1.2.1.22). Catalysed by lactaldehyde dehydrogenase: MTBMA_c13630.
* Nicotinamide-beta-riboside <=> Nicotinamide D-ribonucleotide. Nicotinamide D-ribonucleotide + H2O <=> Nicotinamide-beta-riboside + Orthophosphate (R02323, EC 3.1.3.5). Catalysed by 5'/3'-nucleotidase: MTBMA_c00220.
* Nicotinamide D-ribonucleotide <=> NAD+. ATP + Nicotinamide D-ribonucleotide <=> Diphosphate + NAD+ (R00137, EC 2.7.7.1). Catalysed by nicotinamide-nucleotide adenylyltransferase: nadD.
* Deoxyuridine <=> dUMP. dUMP + H2O <=> Deoxyuridine + Orthophosphate (R02102, EC 3.1.3.5). Catalysed by 5'/3'-nucleotidase: MTBMA_c00220.
* (R)-S-Lactoylglutathione <=> Methylglyoxal. (R)-S-Lactoylglutathione <=> Glutathione + Methylglyoxal (R02530, EC 4.4.1.5). Catalysed by lactoylglutathione lyase: MTBMA_c11520.
* 2-Deoxy-D-ribose 5-phosphate <=> D-Glyceraldehyde 3-phosphate. 2-Deoxy-D-ribose 5-phosphate <=> D-Glyceraldehyde 3-phosphate + Acetaldehyde (R01066, EC 4.1.2.4). Catalysed by deoxyribose-phosphate aldolase: deoC (MTBMA_c12150).
* UDP-N-acetylmuramoyl-L-alanine <=> UDP-N-acetylmuramoyl-L-alanyl-D-glutamate. ATP + UDP-N-acetylmuramoyl-L-alanine + D-Glutamate <=> ADP + Orthophosphate + UDP-N-acetylmuramoyl-L-alanyl-D-glutamate (R02783, EC 6.3.2.9). Catalysed by UDP-N-acetylmuramoylalanine--D-glutamate ligase: murD2 (MTBMA_c09190).
* UDPMurNAc(oyl-L-Ala-D-gamma-Glu-L-Lys-D-Ala-D-Ala) <=> MurAc(oyl-L-Ala-D-gamma-Glu-L-Lys-D-Ala-D-Ala)-diphospho-undecaprenol. UDPMurNAc(oyl-L-Ala-D-gamma-Glu-L-Lys-D-Ala-D-Ala) + di-trans,poly-cis-Undecaprenyl phosphate <=> UMP + MurAc(oyl-L-Ala-D-gamma-Glu-L-Lys-D-Ala-D-Ala)-diphospho-undecaprenol (R05629, EC 2.7.8.13). Catalysed by phospho-N-acetylmuramoyl-pentapeptide-transferase: mraY.
* MurAc(oyl-L-Ala-D-gamma-Glu-L-Lys-D-Ala-D-Ala)-diphospho-undecaprenol <=> Undecaprenyl-diphospho-N-acetylmuramoyl-(N-acetylglucosamine)-L-alanyl-gamma-D-glutamyl-L-lysyl-D-alanyl-D-alanine. MurAc(oyl-L-Ala-D-gamma-Glu-L-Lys-D-Ala-D-Ala)-diphospho-undecaprenol + UDP-N-acetyl-alpha-D-glucosamine <=> Undecaprenyl-diphospho-N-acetylmuramoyl-(N-acetylglucosamine)-L-alanyl-gamma-D-glutamyl-L-lysyl-D-alanyl-D-alanine + UDP (R05662, EC 2.4.1.227). Catalysed by UDP-N-acetylglucosamine--N-acetylmuramyl-(pentapeptide) pyrophosphoryl-undecaprenol N-acetylglucosamine transferase: MTBMA_c02300.
* XTP <=> Xanthosine 5'-phosphate. XTP + H2O <=> Xanthosine 5'-phosphate + Diphosphate (R02720, EC 3.6.1.66). Catalysed by XTP/dITP diphosphohydrolase: MTBMA_c00120.
* Reduced coenzyme F420 <=> Coenzyme F420. Coenzyme F420 + Hydrogen <=> Reduced coenzyme F420 (R03025, EC 1.12.98.1). Catalysed by coenzyme F420 hydrogenase subunit alpha: frhA (MTBMA_c16860); coenzyme F420 hydrogenase subunit beta: MTBMA_c06440, frhB (MTBMA_c16830); coenzyme F420 hydrogenase subunit delta: frhD (MTBMA_c16850); coenzyme F420 hydrogenase subunit gamma: frhG (MTBMA_c16840).
* 2-Carboxy-2,5-dihydro-5-oxofuran-2-acetate <=> 2-Oxo-2,3-dihydrofuran-5-acetate. 2-Carboxy-2,5-dihydro-5-oxofuran-2-acetate <=> 2-Oxo-2,3-dihydrofuran-5-acetate + CO2 (R03470, EC 4.1.1.44). Catalysed by 4-carboxymuconolactone decarboxylase: pcaC (MTBMA_c06830).
* 3'-AMP <=> Adenosine. 3'-AMP + H2O <=> Adenosine + Orthophosphate (R01562, EC 3.1.3.6). Catalysed by 5'/3'-nucleotidase: MTBMA_c00220.
* 3'-UMP <=> Uridine. 3'-UMP + H2O <=> Uridine + Orthophosphate (R01877, EC 3.1.3.6). Catalysed by 5'/3'-nucleotidase: MTBMA_c00220.
* Carbamate <=> Carbamoyl phosphate. ATP + Carbamate <=> ADP + Carbamoyl phosphate (R01395, EC 6.3.5.5). Catalysed by carbamoyl-phosphate synthase large subunit: carB; carbamoyl-phosphate synthase small subunit: carA.
* L-Selenocysteine <=> L-Alanine + Hydrogen selenide. L-Selenocysteine + Reduced acceptor <=> Hydrogen selenide + L-Alanine + Acceptor (R03599, EC 4.4.1.16). Catalysed by cysteine desulfurase / selenocysteine lyase: iscS (MTBMA_c17750).
* Selenophosphoric acid <=> L-Selenocysteinyl-tRNA(Sec). L-Seryl-tRNA(Sec) + Selenophosphoric acid <=> L-Selenocysteinyl-tRNA(Sec) + Orthophosphate (R08219, EC 2.9.1.1). Catalysed by L-seryl-tRNA(Ser) seleniumtransferase: MTBMA_c04850.
* Phylloquinone <=> Phylloquinol. Phylloquinone + NADH + H+ <=> Phylloquinol + NAD+ (R03816, EC 1.6.5.2). Catalysed by NAD(P)H dehydrogenase (quinone): MTBMA_c07320.
* Glutaminyl-tRNA <=> L-Glutamyl-tRNA(Gln). Glutaminyl-tRNA + L-Glutamate + Orthophosphate + ADP <=> L-Glutamyl-tRNA(Gln) + L-Glutamine + ATP + H2O (R03905, EC 6.3.5.7). Catalysed by aspartyl-tRNA(Asn)/glutamyl-tRNA(Gln) amidotransferase subunit A: gatA (MTBMA_c00810); aspartyl-tRNA(Asn)/glutamyl-tRNA(Gln) amidotransferase subunit B: gatB (MTBMA_c16650); aspartyl-tRNA(Asn)/glutamyl-tRNA(Gln) amidotransferase subunit C: gatC (MTBMA_c08100); glutamyl-tRNA(Gln) amidotransferase subunit E: gatE (MTBMA_c10950); glutamyl-tRNA(Gln) amidotransferase subunit D: gatD (MTBMA_c10940).
* 3'-CMP <=> Cytidine. 3'-CMP + H2O <=> Cytidine + Orthophosphate (R02370, EC 3.1.3.6). Catalysed by 5'/3'-nucleotidase: MTBMA_c00220.
* Selenohomocysteine <=> L-Selenomethionine. Selenohomocysteine + 5-Methyltetrahydropteroyltri-L-glutamate <=> L-Selenomethionine + Tetrahydropteroyltri-L-glutamate (R09365, EC 2.1.1.14). Catalysed by 5-methyltetrahydropteroyltriglutamate--homocysteine methyltransferase: metE.
* L-Selenomethionine <=> Selenomethionyl-tRNA(Met). ATP + L-Selenomethionine + tRNA(Met) <=> AMP + Diphosphate + Selenomethionyl-tRNA(Met) (R04773, EC 6.1.1.10). Catalysed by methionyl-tRNA synthetase: metS (MTBMA_c09670).
* Guanosine 3'-phosphate <=> Guanosine. Guanosine 3'-phosphate + H2O <=> Guanosine + Orthophosphate (R02148, EC 3.1.3.6). Catalysed by 5'/3'-nucleotidase: MTBMA_c00220.
* Cobalt-precorrin 3 <=> Cobalt-precorrin 4. Cobalt-precorrin 3 + S-Adenosyl-L-methionine <=> Cobalt-precorrin 4 + S-Adenosyl-L-homocysteine (R05809, EC 2.1.1.131). Catalysed by precorrin-3B C17-methyltransferase / cobalt-factor III methyltransferase: cbiH.
* (S)-2-Aminobutanoate <=> 2-Oxobutanoate. (S)-2-Aminobutanoate + 2-Oxoglutarate <=> 2-Oxobutanoate + L-Glutamate (R10991, EC 2.6.1.42). Catalysed by branched-chain amino acid aminotransferase: ilvE.

## Other genes on the map
* MTBMA_c06010: methyl-coenzyme M reductase component A2-like protein [K00400]
* atwA (MTBMA_c13970): methyl-coenzyme M reductase, component A2 [K00400]
* ahaH (MTBMA_c13470): A1AO ATPase, subunit H [K02107]
* ahaA (MTBMA_c13410): A1AO ATPase, subunit A [K02117; EC 7.1.2.2, 7.2.2.1]
* ahaB (MTBMA_c13400): A1AO ATPase, subunit B [K02118]
* ahaC (MTBMA_c13430): A1AO ATPase, subunit C [K02119]
* ahaD (MTBMA_c13390): A1AO ATPase, subunit D [K02120]
* ahaE (MTBMA_c13440): A1AO ATPase, subunit E [K02121]
* ahaF (MTBMA_c13420): A1AO ATPase, subunit F [K02122]
* ahaI (MTBMA_c13460): A1AO ATPase, subunit I [K02123]
* ahaK (MTBMA_c13450): A1AO ATPase, subunit K [K02124]
* mcrE (MTBMA_c15500): methyl-coenzyme M reductase I, subunit epsilon [K03421]
* mrtD (MTBMA_c15140): methyl-coenzyme M reductase II, subunit delta [K03422]
* mcrD (MTBMA_c15510): methyl-coenzyme M reductase I, subunit delta [K03422]
* lor_sdh (MTBMA_c12620): predicted lysine-oxoglutarate reductase/saccharopine dehydrogenase [K28013; EC 4.3.1.12]

Name of this pathway: Metabolic pathways - Methanothermobacter marburgensis
KEGG pathway mmg01100

## Modules complete in this genome
* Lysine biosynthesis, DAP aminotransferase pathway, aspartate => lysine (M00527)
* Valine/isoleucine biosynthesis, pyruvate => valine / 2-oxobutanoate => isoleucine (M00019)
* Tryptophan biosynthesis, chorismate => tryptophan (M00023)
* Coenzyme M biosynthesis (M00358)
* Methanogenesis, acetate => methane (M00357)
* C10-C20 isoprenoid biosynthesis, bacteria (M00364)
* C10-C20 isoprenoid biosynthesis, archaea (M00365)
* Ornithine biosynthesis, glutamate => ornithine (M00028)
* Adenine ribonucleotide biosynthesis, IMP => ADP,ATP (M00049)
* De novo pyrimidine biosynthesis, glutamine (+ PRPP) => UMP (M00051)
* Pyrimidine ribonucleotide biosynthesis, UMP => UDP/UTP,CDP/CTP (M00052)
* PRPP biosynthesis, ribose-5P => PRPP (M00005)
* F420 biosynthesis, archaea (M00378)
* Isoleucine biosynthesis, pyruvate => 2-oxobutanoate (M00535)
* Incomplete reductive citrate cycle, acetyl-CoA => oxoglutarate (M00620)
* Acetyl-CoA pathway, CO2 => acetyl-CoA (M00422)
* 2-Oxocarboxylic acid chain extension, 2-oxoglutarate => 2-oxoadipate => 2-oxopimelate => 2-oxosuberate (M00608)
* Methanogenesis, CO2 => methane (M00567)
* V/A-type ATPase, prokaryotes (M00159)
* Pentose phosphate pathway, archaea, fructose-6P => ribose-5P (M00580)
* Leucine biosynthesis, 2-oxoisovalerate => 2-oxoisocaproate (M00432)
* CAM (Crassulacean acid metabolism), dark (M00168)
* Pyruvate oxidation, pyruvate => acetyl-CoA (M00307)
* Nitrogen fixation, nitrogen => ammonia (M00175)
* C5 isoprenoid biosynthesis, mevalonate pathway, archaea (M00849)
* Arginine biosynthesis, ornithine => arginine (M00844)
* dTDP-L-Rha biosynthesis, Glc-1P => dTDP-L-Rha (M00793)
* Molybdenum cofactor biosynthesis, GTP => molybdenum cofactor (M00880)
* UDP-GlcNAc biosynthesis, prokaryotes, Fru-6P => UDP-GlcNAc (M00909)
* Pyridoxal phosphate biosynthesis, R5P + glyceraldehyde-3P + glutamine => pyridoxal-P (M00916)
* Thiamine biosynthesis, archaea, AIR (+ NAD+) => TMP/TPP (M00896)
* Cobalamin biosynthesis, anaerobic, uroporphyrinogen III => sirohydrochlorin => cobyrinate a,c-diamide (M00924)
* Bacterioruberin biosynthesis, archaea, lycopene => bacterioruberin (M01041)
* UDP-ManNAcA biosynthesis, UDP-GlcNAc => UDP-ManNAcA (M01014)

## Related pathways
* Glycolysis / Gluconeogenesis; Citrate cycle (TCA cycle); Pentose phosphate pathway; Pentose and glucuronate interconversions; Fructose and mannose metabolism; Galactose metabolism; Fatty acid degradation; Ubiquinone and other terpenoid-quinone biosynthesis; Oxidative phosphorylation; Arginine biosynthesis; Purine metabolism; Pyrimidine metabolism; Alanine, aspartate and glutamate metabolism; Glycine, serine and threonine metabolism; Monobactam biosynthesis; Cysteine and methionine metabolism; Valine, leucine and isoleucine degradation; Valine, leucine and isoleucine biosynthesis; Lysine biosynthesis; Lysine degradation; Arginine and proline metabolism; Histidine metabolism; Tyrosine metabolism; Phenylalanine metabolism; Benzoate degradation; Tryptophan metabolism; Phenylalanine, tyrosine and tryptophan biosynthesis; Novobiocin biosynthesis; beta-Alanine metabolism; Selenocompound metabolism; D-Amino acid metabolism; Starch and sucrose metabolism; Amino sugar and nucleotide sugar metabolism; Streptomycin biosynthesis; Polyketide sugar unit biosynthesis; Acarbose and validamycin biosynthesis; Teichoic acid biosynthesis; Inositol phosphate metabolism; Glycerophospholipid metabolism; Pyruvate metabolism; Glyoxylate and dicarboxylate metabolism; Nitrotoluene degradation; Propanoate metabolism; Butanoate metabolism; C5-Branched dibasic acid metabolism; One carbon pool by folate; Methane metabolism; Carbon fixation by Calvin cycle; Other carbon fixation pathways; Thiamine metabolism; Riboflavin metabolism; Vitamin B6 metabolism; Nicotinate and nicotinamide metabolism; Pantothenate and CoA biosynthesis; Biotin metabolism; Lipoic acid metabolism; Folate biosynthesis; Porphyrin metabolism; Terpenoid backbone biosynthesis; Carotenoid biosynthesis; Nitrogen metabolism; Sulfur metabolism; Biosynthesis of various plant secondary metabolites
